# Homologous recombination - Klebsiella pneumoniae subsp. pneumoniae KPNIH32
KEGG pathway kpg03440
Organism: Klebsiella pneumoniae subsp. pneumoniae KPNIH32 (Prokaryotes > Bacteria > Enterobacteria > Klebsiella)
Projected from a reference pathway through KEGG orthologs, so not all of it need apply to this organism.
Class: Genetic Information Processing > Replication and repair

Homologous recombination (HR) is essential for the accurate repair of DNA double-strand breaks (DSBs), potentially lethal lesions. HR takes place in the late S-G2 phase of the cell cycle and involves the generation of a single-stranded region of DNA, followed by strand invasion, formation of a Holliday junction, DNA synthesis using the intact strand as a template, branch migration and resolution. It is investigated that RecA/Rad51 family proteins play a central role. The breast cancer susceptibility protein Brca2 and the RecQ helicase BLM (Bloom syndrome mutated) are tumor suppressors that maintain genome integrity, at least in part, through HR.

[Genes]
- KPNIH32_22950: ssDNA exonuclease RecJ [K07462; EC 3.1.-.-]
- KPNIH32_01565: single-stranded DNA-binding protein [K03111]
- KPNIH32_27780: single-stranded DNA-binding protein [K03111]
- KPNIH32_28915: single-stranded DNA-binding protein [K03111]
- recF (KPNIH32_27445): recombination protein F [K03629]
- recO (KPNIH32_20620): DNA repair protein RecO [K03584]
- recR (KPNIH32_06265): recombination protein RecR [K06187]
- recA (KPNIH32_21490): recombinase A [K03553]
- KPNIH32_00125: DNA polymerase I [K02335; EC 2.7.7.7]
- ruvA (KPNIH32_17095): ATP-dependent DNA helicase RuvA [K03550]
- KPNIH32_17090: ATP-dependent DNA helicase RuvB [K03551; EC 5.6.2.4]
- ruvC (KPNIH32_17100): Holliday junction resolvase [K01159; EC 3.1.21.10]
- KPNIH32_26895: ATP-dependent DNA helicase RecG [K03655; EC 5.6.2.4]
- recB (KPNIH32_22450): exonuclease V subunit beta [K03582; EC 3.1.11.5]
- recC (KPNIH32_22460): exonuclease V subunit gamma [K03583; EC 3.1.11.5]
- recD (KPNIH32_22445): exonuclease V subunit alpha [K03581; EC 3.1.11.5]
- dnaE (KPNIH32_04890): DNA polymerase III subunit alpha [K02337; EC 2.7.7.7]
- KPNIH32_27450: DNA polymerase III subunit beta [K02338; EC 2.7.7.7]
- KPNIH32_06255: DNA polymerase III subunits gamma and tau [K02343; EC 2.7.7.7]
- holA (KPNIH32_07850): DNA polymerase III subunit delta [K02340; EC 2.7.7.7]
- KPNIH32_10225: DNA polymerase III subunit delta' [K02341; EC 2.7.7.7]
- KPNIH32_05055: DNA polymerase III subunit epsilon [K02342; EC 2.7.7.7]
- KPNIH32_17005: DNA polymerase III subunit theta [K02345; EC 2.7.7.7]
- KPNIH32_27770: DNA polymerase III subunit theta [K02345; EC 2.7.7.7]
- KPNIH32_28880: DNA polymerase III subunit theta [K02345; EC 2.7.7.7]
- KPNIH32_02800: DNA polymerase III subunit chi [K02339; EC 2.7.7.7]
- KPNIH32_03670: DNA polymerase III subunit psi [K02344; EC 2.7.7.7]
- KPNIH32_00435: primosome assembly protein PriA [K04066; EC 5.6.2.4]
- KPNIH32_02415: primosomal replication protein N [K02686]
- KPNIH32_06240: primosomal replication protein N'' [K04067]
- KPNIH32_03580: primosomal protein DnaI [K02317]
- KPNIH32_20280: primosomal protein [K02317]
